Valine, leucine, and isoleucine metabolism in an organism or community that the file does not name
Subsystem of MYb375 (Mvgnu/glyclact), a genome-scale metabolic model of an organism or community that the file does not name. It holds 25 reactions and 27 genes.
The model file names no subsystems; reactions are grouped by the subsystem or pathway that their identifiers have in BiGG, VMH, KEGG or MetaCyc, so a group may be only a fragment of its pathway.

reaction | equation | compartment | EC | gene rule | PMID
L 3 aminoisobutyrate transaminase | L-Alanine + (S)-Methylmalonate semialdehyde <-> L-3-Amino-isobutanoate + Pyruvate | cytosol | - | - | -
2-aceto-2-hydroxybutanoate synthase | 2-Oxobutanoate + H+ + Pyruvate -> (S)-2-Aceto-2-hydroxybutanoate + CO2 | cytosol | 2.2.1.6 | NOEGBLFC_00481 or (NOEGBLFC_02053 and NOEGBLFC_02054) or (NOEGBLFC_02661 and NOEGBLFC_02662) | -
Ketol-acid reductoisomerase (2-Acetolactate) | (S)-2-Aceto-2-hydroxybutanoate + H+ + NADPH <-> (R)-2,3-Dihydroxy-3-methylpentanoate + NADP+ | cytosol | 1.1.1.86 | NOEGBLFC_02059 | -
Dihydroxy-acid dehydratase (2,3-dihydroxy-3-methylpentanoate) | (R)-2,3-Dihydroxy-3-methylpentanoate -> (S)-3-Methyl-2-oxopentanoate + H2O | cytosol | 4.2.1.9 | NOEGBLFC_02056 | -
Valine dehydrogenase | H2O + L-Isoleucine + NAD+ <-> (S)-3-Methyl-2-oxopentanoate + H+ + NADH + Ammonium | cytosol | - | NOEGBLFC_02802 | -
Isoleucine transaminase | 2-Oxoglutarate + L-Isoleucine <-> (S)-3-Methyl-2-oxopentanoate + L-Glutamate | cytosol | 2.6.1.42 | NOEGBLFC_02055 | -
Leucine transaminase (irreversible) | 4-Methyl-2-oxopentanoate + L-Glutamate -> 2-Oxoglutarate + L-Leucine | cytosol | 2.6.1.42, 2.6.1.6, 2.6.1.67 | NOEGBLFC_02055 or NOEGBLFC_04674 | -
Valine transaminase | 2-Oxoglutarate + L-Valine <-> 3-Methyl-2-oxobutanoate + L-Glutamate | cytosol | 2.6.1.42, 2.6.1.6 | NOEGBLFC_02055 | -
2-isopropylmalate synthase | 3-Methyl-2-oxobutanoate + Acetyl-CoA + H2O -> 3-Carboxy-3-hydroxy-4-methylpentanoate + CoA + H+ | cytosol | 2.3.3.13 | NOEGBLFC_02659 or NOEGBLFC_04626 | -
2-isopropylmalate hydratase | 2-Isopropylmaleate + H2O <-> 3-Carboxy-3-hydroxy-4-methylpentanoate | cytosol | 4.2.1.33 | NOEGBLFC_04598 or (NOEGBLFC_02656 and NOEGBLFC_02657) or (NOEGBLFC_04598 and NOEGBLFC_04599) | -
Valine dehydrogenase | H2O + NAD+ + L-Valine <-> 3-Methyl-2-oxobutanoate + H+ + NADH + Ammonium | cytosol | 1.4.1.23, 1.4.1.9 | NOEGBLFC_02802 | -
Valine-pyruvate aminotransferase | 3-Methyl-2-oxobutanoate + L-Alanine <-> Pyruvate + L-Valine | cytosol | 2.6.1.66 | NOEGBLFC_00422 or NOEGBLFC_03362 | -
Acetolactate synthase | H+ + 2 Pyruvate -> (S)-2-Acetolactate + CO2 | cytosol | 2.2.1.6 | NOEGBLFC_00481 or (NOEGBLFC_02053 and NOEGBLFC_02054) or (NOEGBLFC_02661 and NOEGBLFC_02662) | -
Ketol-acid reductoisomerase (2,3-dihydroxy-3-methylbutanoate) | (R)-2,3-Dihydroxy-3-methylbutanoate + NADP+ <-> (S)-2-Acetolactate + H+ + NADPH | cytosol | 1.1.1.383, 1.1.1.86 | NOEGBLFC_02059 | -
L leucine dehydrogenase | H2O + L-Leucine + NAD+ <-> 4-Methyl-2-oxopentanoate + H+ + NADH + Ammonium | cytosol | 1.4.1.9 | NOEGBLFC_02802 | -
Acyl CoA dehydrogenase  isobutyryl CoA | 2 Isobutyryl-CoA + O2 -> 2 2-Methylprop-2-enoyl-CoA + 2 H2O | cytosol | 1.3.99.2 | NOEGBLFC_03329 | -
Dihydroxy-acid dehydratase (2,3-dihydroxy-3-methylbutanoate) | (R)-2,3-Dihydroxy-3-methylbutanoate -> 3-Methyl-2-oxobutanoate + H2O | cytosol | 4.2.1.9 | NOEGBLFC_02056 | -
IBHH | 2 methylbutyraldehyde + NADH <-> H+ + Isobutanol + NAD+ | cytosol | - | NOEGBLFC_00514 | -
3-isopropylmalate dehydrogenase | 3-Carboxy-2-hydroxy-4-methylpentanoate + NAD+ -> 3-Carboxy-4-methyl-2-oxopentanoate + H+ + NADH | cytosol | 1.1.1.85 | NOEGBLFC_01513 or NOEGBLFC_02658 | -
2-Oxo-4-methyl-3-carboxypentanoate decarboxylation | 3-Carboxy-4-methyl-2-oxopentanoate + H+ -> 4-Methyl-2-oxopentanoate + CO2 | cytosol | 1.1.1.85 | NOEGBLFC_02658 (can also be spontaneous) | -
3-isopropylmalate dehydratase | 3-Carboxy-2-hydroxy-4-methylpentanoate <-> 2-Isopropylmaleate + H2O | cytosol | 4.2.1.33 | NOEGBLFC_04598 or (NOEGBLFC_02656 and NOEGBLFC_02657) or (NOEGBLFC_04598 and NOEGBLFC_04599) | -
MB2CFO | FAD + 2-methylbutanoyl-CoA -> Trans-2-Methylbut-2-enoyl-CoA + FADH2 + 4 H+ | cytosol | - | NOEGBLFC_03312 | -
Methylmalonate semialdehyde dehydrogenase | 2-Methyl-3-oxopropanoate + CoA + NAD+ -> CO2 + NADH + Propanoyl-CoA | cytosol | 1.2.1.27 | - | -
L-threonine deaminase | L-Threonine -> 2-Oxobutanoate + Ammonium | cytosol | 4.3.1.19 | NOEGBLFC_01807 or NOEGBLFC_02057 or NOEGBLFC_02834 or NOEGBLFC_03623 | -
Isoleucine biosynthesi step i | 2-Oxobutanoate + Hydroxy ethyl Thiamin diphosphate -> (S)-2-Aceto-2-hydroxybutanoate + Thiamine diphosphate | cytosol | - | (NOEGBLFC_02053 and NOEGBLFC_02054) or (NOEGBLFC_02661 and NOEGBLFC_02662) | -